Valine, leucine and isoleucine biosynthesis - Campylobacter fetus subsp. fetus 04/554
KEGG pathway cft00290
Organism: Campylobacter fetus subsp. fetus 04/554 (Prokaryotes > Bacteria > Campylobacterota > Campylobacter)
Genes are placed on KEGG's reference pathway by orthology. The organism may not use every step.
Class: Metabolism > Amino acid metabolism

Valine/isoleucine biosynthesis, pyruvate => valine / 2-oxobutanoate => isoleucine (module M00019, complete in this genome)
(1) Pyruvate => (S)-2-Acetolactate. (S)-2-Acetolactate + CO2 <=> 2 Pyruvate (R00226, EC 2.2.1.6). Catalysed by acetolactate synthase I/II/III large subunit: ilvI (CFF04554_0822); acetolactate synthase I/III small subunit: ilvH (CFF04554_0823).
(2) (S)-2-Acetolactate <=> 3-Hydroxy-3-methyl-2-oxobutanoic acid (R05071, EC 1.1.1.86). Catalysed by ketol-acid reductoisomerase: ilvC (CFF04554_1154).
(3) 3-Hydroxy-3-methyl-2-oxobutanoic acid <=> (R)-2,3-Dihydroxy-3-methylbutanoate. (R)-2,3-Dihydroxy-3-methylbutanoate + NADP+ <=> 3-Hydroxy-3-methyl-2-oxobutanoic acid + NADPH + H+ (R04440, EC 1.1.1.86). Catalysed by ketol-acid reductoisomerase: ilvC.
* Alternative to steps 2-3: (S)-2-Acetolactate => (R)-2,3-Dihydroxy-3-methylbutanoate. (R)-2,3-Dihydroxy-3-methylbutanoate + NADP+ <=> (S)-2-Acetolactate + NADPH + H+ (R04439, EC 1.1.1.86). Catalysed by ketol-acid reductoisomerase: ilvC.
(4) (R)-2,3-Dihydroxy-3-methylbutanoate => 3-Methyl-2-oxobutanoic acid. (R)-2,3-Dihydroxy-3-methylbutanoate <=> 3-Methyl-2-oxobutanoic acid + H2O (R04441, EC 4.2.1.9). Catalysed by dihydroxy-acid dehydratase: ilvD (CFF04554_1748).
(5) 3-Methyl-2-oxobutanoic acid => L-Valine. L-Valine + 2-Oxoglutarate <=> 3-Methyl-2-oxobutanoic acid + L-Glutamate (R01214, EC 2.6.1.42). Catalysed by branched-chain amino acid aminotransferase: ilvE (CFF04554_0302).
(6) New starting compound: 2-Oxobutanoate => (S)-2-Aceto-2-hydroxybutanoate. Pyruvate + 2-Oxobutanoate <=> (S)-2-Aceto-2-hydroxybutanoate + CO2 (R08648, EC 2.2.1.6). Catalysed by acetolactate synthase I/II/III large subunit: ilvI; acetolactate synthase I/III small subunit: ilvH.
(7) (S)-2-Aceto-2-hydroxybutanoate <=> (R)-3-Hydroxy-3-methyl-2-oxopentanoate (R05069, EC 1.1.1.86). Catalysed by ketol-acid reductoisomerase: ilvC.
(8) (R)-3-Hydroxy-3-methyl-2-oxopentanoate <=> (R)-2,3-Dihydroxy-3-methylpentanoate. (R)-2,3-Dihydroxy-3-methylpentanoate + NADP+ <=> (R)-3-Hydroxy-3-methyl-2-oxopentanoate + NADPH + H+ (R05068, EC 1.1.1.86). Catalysed by ketol-acid reductoisomerase: ilvC.
(9) (R)-2,3-Dihydroxy-3-methylpentanoate => (S)-3-Methyl-2-oxopentanoic acid. (R)-2,3-Dihydroxy-3-methylpentanoate <=> (S)-3-Methyl-2-oxopentanoic acid + H2O (R05070, EC 4.2.1.9). Catalysed by dihydroxy-acid dehydratase: ilvD.
(10) (S)-3-Methyl-2-oxopentanoic acid => L-Isoleucine. L-Isoleucine + 2-Oxoglutarate <=> (S)-3-Methyl-2-oxopentanoic acid + L-Glutamate (R02199, EC 2.6.1.42). Catalysed by branched-chain amino acid aminotransferase: ilvE.

Leucine biosynthesis, 2-oxoisovalerate => 2-oxoisocaproate (module M00432, complete in this genome)
(1) 3-Methyl-2-oxobutanoic acid + Acetyl-CoA => alpha-Isopropylmalate. alpha-Isopropylmalate + CoA <=> Acetyl-CoA + 3-Methyl-2-oxobutanoic acid + H2O (R01213, EC 2.3.3.13). Catalysed by 2-isopropylmalate synthase: CFF04554_0699, leuA (CFF04554_1361).
(2) alpha-Isopropylmalate <=> (2R,3S)-3-Isopropylmalate. alpha-Isopropylmalate <=> 2-Isopropylmaleate + H2O (R03968, EC 4.2.1.33). Catalysed by 3-isopropylmalate/(R)-2-methylmalate dehydratase large subunit: leuC (CFF04554_0196); 3-isopropylmalate/(R)-2-methylmalate dehydratase small subunit: leuD (CFF04554_1010). Then: (2R,3S)-3-Isopropylmalate <=> 2-Isopropylmaleate + H2O (R04001, EC 4.2.1.33). Catalysed by 3-isopropylmalate/(R)-2-methylmalate dehydratase large subunit: leuC; 3-isopropylmalate/(R)-2-methylmalate dehydratase small subunit: leuD.
(3) (2R,3S)-3-Isopropylmalate => 4-Methyl-2-oxopentanoate. (2R,3S)-3-Isopropylmalate + NAD+ <=> (2S)-2-Isopropyl-3-oxosuccinate + NADH + H+ (R04426, EC 1.1.1.85). Catalysed by 3-isopropylmalate dehydrogenase: leuB (CFF04554_1009). Then: 4-Methyl-2-oxopentanoate + CO2 <=> (2S)-2-Isopropyl-3-oxosuccinate (R01652). Non-enzymatic.

Isoleucine biosynthesis, pyruvate => 2-oxobutanoate (module M00535, partly present)
(1) Pyruvate => (R)-2-Methylmalate. Reaction R07399. No gene is listed for this step.
(2) (R)-2-Methylmalate => 2-Methylmaleate. (R)-2-Methylmalate <=> 2-Methylmaleate + H2O (R03896, EC 4.2.1.35). Catalysed by 3-isopropylmalate/(R)-2-methylmalate dehydratase large subunit: leuC; 3-isopropylmalate/(R)-2-methylmalate dehydratase small subunit: leuD.
(3) 2-Methylmaleate => D-erythro-3-Methylmalate. 2-Methylmaleate + H2O <=> D-erythro-3-Methylmalate (R03898, EC 4.2.1.35). Catalysed by 3-isopropylmalate/(R)-2-methylmalate dehydratase large subunit: leuC; 3-isopropylmalate/(R)-2-methylmalate dehydratase small subunit: leuD.
(4) D-erythro-3-Methylmalate => 2-Oxobutanoate. 2-Oxobutanoate + CO2 + NADH + H+ <=> D-erythro-3-Methylmalate + NAD+ (R00994, EC 1.1.1.85). Catalysed by 3-isopropylmalate dehydrogenase: leuB.

Further reactions
* L-Threonine => 2-Oxobutanoate. L-Threonine <=> 2-Oxobutanoate + Ammonia (R00996, EC 4.3.1.19). Catalysed by threonine dehydratase: ilvA (CFF04554_0751).
* L-Leucine <=> 4-Methyl-2-oxopentanoate. L-Leucine + 2-Oxoglutarate <=> 4-Methyl-2-oxopentanoate + L-Glutamate (R01090, EC 2.6.1.42). Catalysed by branched-chain amino acid aminotransferase: ilvE.

Modules complete in this genome
* Valine/isoleucine biosynthesis, pyruvate => valine / 2-oxobutanoate => isoleucine (M00019)
* Isoleucine biosynthesis, threonine => 2-oxobutanoate => isoleucine (M00570)
* Leucine biosynthesis, 2-oxoisovalerate => 2-oxoisocaproate (M00432)
